SRR9220022.asm1 (Gibbons-Lab/2021_microbiome_course_data): PEP-dependent transporter
Organism: an organism or community that the file does not name
5 reactions and 16 genes.
The model file names no subsystems; reactions are grouped by the subsystem or pathway that their identifiers have in BiGG, VMH, KEGG or MetaCyc, so a group may be only a fragment of its pathway.

1. CELLBpts_2
   Cellobiose [extracellular space] + 2 H+ [cytosol] + Phosphoenolpyruvate [cytosol] => Cellobiose 6 phosphate C12H21O14P [cytosol] + Pyruvate [cytosol]
   Genes: k141_732_9 or k141_994_21 or (k141_1399_98 and k141_994_21) or (k141_1427_8 and k141_597_135) or (k141_4_44 and k141_597_134 and k141_597_136)

2. DACHpts
   Diacetylchitobiose [extracellular space] + Phosphoenolpyruvate [cytosol] => Diacetylchitobiose-6-phosphate [cytosol] + Pyruvate [cytosol]
   Genes: k141_732_9 and k141_847_69

3. GLCADpts
   Alpha D-glucose [extracellular space] + Phosphoenolpyruvate [cytosol] => Alpha-D-glucose 6 phosphate [cytosol] + Pyruvate [cytosol]
   Genes: k141_1502_77 or (k141_494_68 and k141_994_15) or (k141_512_49 and k141_994_15)

4. D-sorbitol transport via PEP:Pyr PTS
   Phosphoenolpyruvate [cytosol] + D-Sorbitol [extracellular space] => Pyruvate [cytosol] + D-Sorbitol 6-phosphate [cytosol]
   Genes: k141_877_3 and k141_877_4

5. TGTpts
   Phosphoenolpyruvate [cytosol] + Tagatose [extracellular space] => Pyruvate [cytosol] + D-Tagatose 6-phosphate [cytosol]
   Genes: k141_494_104